One subsystem of Gut microbiome atlas model msp_0008, a genome-scale metabolic model of Bacteroides intestinalis (metagenomic species pangenome msp_0008): 23 reactions.
The model file names no subsystems; reactions are grouped by the subsystem or pathway that their identifiers have in BiGG, VMH, KEGG or MetaCyc, so a group may be only a fragment of its pathway.

1. 2-Oxoglutaramate amidohydrolase, EC 3.5.1.3
   H2O + 2-Oxoglutaramate → NH3 + 2-Oxoglutarate  (cytosol)

2. L-Glutamate:NADP+ oxidoreductase (transaminating), EC 1.4.1.13
   NADPH + 2-Oxoglutarate + L-Glutamine + H+ → NADP + 2 L-Glutamate  (cytosol)

3. L-Glutamate:ammonia ligase (ADP-forming), EC 6.3.1.2
   ATP + NH3 + L-Glutamate → ADP + Phosphate + L-Glutamine + H+  (cytosol)

4. L-Glutamine amidohydrolase, EC 3.5.1.2, 3.5.1.38, 6.3.5.5
   H2O + L-Glutamine → NH3 + L-Glutamate  (cytosol)

5. L-Alanine:2-oxoglutarate aminotransferase, EC 2.6.1.2
   2-Oxoglutarate + L-Alanine ⇌ Pyruvate + L-Glutamate  (cytosol)

6. L-Alanine:NAD+ oxidoreductase (deaminating), EC 1.4.1.1
   NADH + NH3 + Pyruvate + H+ → H2O + NAD + L-Alanine  (cytosol)

7. L-Glutamate 1-carboxy-lyase, EC 4.1.1.15, 4.1.1.19
   L-Glutamate + H+ → CO2 + GABA  (cytosol)

8. 4-Aminobutanoate:2-oxoglutarate aminotransferase, EC 2.6.1.19
   2-Oxoglutarate + GABA ⇌ L-Glutamate + 4-Oxobutanoate  (cytosol)

9. L-Aspartate:2-oxoglutarate aminotransferase, EC 2.6.1.1
   2-Oxoglutarate + L-Aspartate ⇌ L-Glutamate + Oxaloacetate  (cytosol)

10. L-1-Pyrroline-5-carboxylate:NAD+ oxidoreductase, EC 1.5.1.12
   NADH + L-Glutamate + H+ → 2 H2O + NAD + 1-Pyrroline-5-carboxylate  (cytosol)

11. L-1-Pyrroline-5-carboxylate:NAD+ oxidoreductase, EC 1.5.1.12
   NADPH + L-Glutamate + H+ → 2 H2O + NADP + 1-Pyrroline-5-carboxylate  (cytosol)

12. L-aspartate:L-glutamine amido-ligase (AMP-forming), EC 6.3.5.4
   H2O + ATP + L-Aspartate + L-Glutamine → PPi + AMP + L-Glutamate + L-Asparagine  (cytosol)

13. L-Asparagine amidohydrolase, EC 3.5.1.1, 3.5.1.38
   H2O + L-Asparagine → NH3 + L-Aspartate  (cytosol)

14. L-Aspartic acid:oxygen oxidoreductase (deaminating), EC 1.4.3.2, 1.4.3.16
   H2O + O2 + L-Aspartate → NH3 + H2O2 + Oxaloacetate  (cytosol)

15. L-Aspartate 4-carboxy-lyase, EC 4.1.1.12
   L-Aspartate + H+ → CO2 + L-Alanine  (cytosol)

16. L-Aspartate:ammonia ligase (AMP-forming), EC 6.3.1.1
   ATP + NH3 + L-Aspartate → PPi + AMP + L-Asparagine  (cytosol)

17. L-Aspartate ammonia-lyase, EC 3.5.1.38, 4.3.1.1
   L-Aspartate → NH3 + Fumarate  (cytosol)

18. L-Aspartate racemase, EC 5.1.1.13
   L-Aspartate ⇌ D-Aspartate  (cytosol)

19. L-Citrulline:L-aspartate ligase (AMP-forming), EC 6.3.4.5
   ATP + L-Aspartate + Citrulline ⇌ PPi + AMP + L-Argininosuccinate  (cytosol)

20. N-(L-Argininosuccinate) arginie-lyase, EC 4.3.2.1
   L-Argininosuccinate → L-Arginine + Fumarate  (cytosol)

21. L-Glutamine:D-fructose-6-phosphate aminotransferase (hexose, EC 2.6.1.16
   L-Glutamine + D-fructose-6-phosphate → L-Glutamate + D-Glucosamine phosphate  (cytosol)

22. L-Glutamate:NADP+ oxidoreductase (deaminating), EC 1.4.1.3, 1.4.1.4
   NADPH + NH3 + 2-Oxoglutarate + H+ → H2O + NADP + L-Glutamate  (cytosol)

23. 2-Oxosuccinamate amidohydrolase, EC 3.5.1.3
   H2O + 2-Oxosuccinamate → NH3 + Oxaloacetate  (cytosol)

Subsystem: Alanine, aspartate and glutamate metabolism